Benzoxazinoid biosynthesis in Lactobacillus rhamnosus (strain Lc 705)
Subsystem of Path2Models BMID000000141617, a genome-scale metabolic model of Lactobacillus rhamnosus (strain Lc 705). It holds 1 reaction and 2 genes.
The model assigns no subsystems; reactions are grouped by the KEGG pathway of their KEGG reaction, so a group may be only a fragment of its pathway. Arrows are two-way because the pipeline did not curate directions.

- indole + D-glyceraldehyde 3-phosphate <-> (1S,2R)-1-C-(indol-3-yl)glycerol 3-phosphate(2-) in the intracellular. (1S,2R)-1-C-(indol-3-yl)glycerol 3-phosphate D-glyceraldehyde-3-phosphate-lyase (EC 4.1.2.8, 4.2.1.20), encoded by LC705_00085 or MetaCyc_GHIC_2718_MONOMER.